One subsystem of KBase model GCF_000092025.1, a genome-scale metabolic model of Agrobacterium fabrum str. C58: 5 reactions and 5 genes.
The model file names no subsystems; reactions are grouped by the subsystem or pathway that their identifiers have in BiGG, VMH, KEGG or MetaCyc, so a group may be only a fragment of its pathway.

reaction | equation | compartment | EC | gene rule | PMID
Lactose galactohydrolase | H2O + LACT <-> D-Glucose + Galactose | cytosol | 3.2.1.108, 3.2.1.23 | ATU_RS21030 | -
Acetyl-CoA:maltose O-acetyltransferase | Acetyl-CoA + Maltose -> CoA + Acetyl-maltose | cytosol | 2.3.1.79 | Atu0304 | -
Glycolate oxidase | Glycolate + Ubiquinone-8 <-> Glyoxalate + Ubiquinol-8 | cytosol | - | ATU_RS03265 and glcE and glcF | -
Glycolate oxidase | Glycolate + Menaquinone 8 -> Glyoxalate + Menaquinol 8 | cytosol | - | ATU_RS03265 and glcF and glcE | -
Glycolate oxidase | Glycolate + 2-Demethylmenaquinone 8 -> Glyoxalate + 2-Demethylmenaquinol 8 | cytosol | - | ATU_RS03265 and glcE and glcF | -

Genes: ATU_RS21030, Atu0304, ATU_RS03265, glcE, glcF

Subsystem: Alternate Carbon Metabolism